Cardiolipin Biosynthesis CL(10:0/14:0/20:0/20:1(13Z)) (SMP0003390, PW004188)

Organism: Saccharomyces cerevisiae
Category: Metabolite Pathway / Metabolic

Description:
The biosynthesis of cardiolipin (CL) begins in the endoplasmic reticulum. Glycerone phosphate interacts with an NADPH resulting in the release of NADP and glycerol 3-phosphate. Glycerol 3-phosphate reacts with glycerol-3-phosphate O-acyltransferase resulting in the release of 1-acyl-sn-glycerol 3-phosphate (lysophosphatidic acid or LysoPA). The resulting compound reacts with an acyl-CoA via lysophosphatidate acyltransferase, resulting in the release of a phosphatidic acid (PA or 1,2-diacyl-sn-glycerol 3-phosphate). Phosphatidic acid is transported to the mitochondrial outer membrane. Once in, it gets transported into the mitochondrial inner membrane. The phosphatidic acid reacts with cytidine triphosphate through a phosphatidate cytidyltransferase resulting in the release of a CDP-diacylglycerol (CDP-DG). The resulting compound reacts with a glycerol 3-phosphate through a CDP-diacylglycerol-glycerol-3-phosphate 3-phosphatidyltransferase resulting in the release of cytidine monophosphate and phosphatidylglycerophosphate (PGP). PGP reacts with phosphatidylglycerophosphatase GEP4 resulting in the release of phosphatidylglycerol (PG). PG reacts with a CDP-DG through a cardiolipin synthase resulting in the release of CL and cytidine monophosphate. Cardiolipin remodelling begins with the removal of an acyl chain to form 1-monolysocardiolipin (1-MLCL) via the lipase Cld1p. This is followed by the enzyme Taz1p transferring an acyl chain from a phospholipid (e.g. phosphatidylcholine) to reform cardiolipin.

Steps:
1. Hydrogen Ion + Glycerone phosphate + NADPH => NADP + Glycerol 3-phosphate
2. (2E)-Hexadecenoyl-CoA + Glycerol 3-phosphate => Coenzyme A + 1-palmitoylglycerol 3-phosphate; enzyme: Glycerol-3-phosphate O-acyltransferase (GPT2, SCT1)
3. Palmityl-CoA + 1-palmitoylglycerol 3-phosphate => Coenzyme A + PA(10:0/14:0); enzyme: oleoyl-CoA: lysophosphatidate acyltransferase (LOA1, ALE1, TGL4, SLC1, TGL5)
4. Transport: PA(10:0/14:0) [Mitochondrial Outer Membrane] => PA(10:0/14:0) [Inner Membrane]; transporter: Ups1/Mdm35p heterodimer (UPS1, MDM35)
5. Transport: PA(10:0/14:0) [Endoplasmic Reticulum] => PA(10:0/14:0) [Mitochondrial Outer Membrane]; transporter: ERMES COMPLEX (MMM1, MDM12, MDM10, MDM34)
6. PA(10:0/14:0) + Cytidine triphosphate + Hydrogen Ion => CDP-DG(10:0/14:0) + Pyrophosphate; enzyme: Phosphatidate cytidylyltransferase (CDS1, TAM41); EC 2.7.7.41
7. CDP-DG(10:0/14:0) + Glycerol 3-phosphate => Cytidine monophosphate + PGP(16:0/16:0) + Hydrogen Ion; enzyme: CDP-diacylglycerol--glycerol-3-phosphate 3-phosphatidyltransferase (PGS1); EC 2.7.8.5
8. Water + PGP(16:0/16:0) => PG(16:0/16:0) + Phosphate; enzyme: Phosphatidylglycerophosphatase GEP4, mitochondrial (GEP4); EC 3.1.3.27
9. PG(16:0/16:0) + CDP-DG(20:0/20:1(13Z)) => Cytidine monophosphate + CL(10:0/14:0/20:0/20:1(13Z)) + Hydrogen Ion; enzyme: Cardiolipin synthase (CMP-forming) (CRD1); EC 2.7.8.41
10. CL(10:0/14:0/20:0/20:1(13Z)) => CL(10:0/14:0/20:0/20:1(13Z)) (the change is not specified)
11. CL(10:0/14:0/20:0/20:1(13Z)) => 1-MLCL(0:0/10:0/14:0/20:0); enzyme: lipase Cldp1 (CENPK1137D_3078)
12. 1-MLCL(0:0/10:0/14:0/20:0) => 2-MLCL(10:0/14:0/20:0/0:0)
13. 2-MLCL(10:0/14:0/20:0/0:0) => 2-MLCL(10:0/14:0/20:0/0:0) (the change is not specified)
14. 2-MLCL(10:0/14:0/20:0/0:0) => CL(10:0/14:0/20:0/20:1(13Z)); enzyme: transacylase Taz1p (CENPK1137D_1833)

Proteins:
Glycerol-3-phosphate O-acyltransferase 2 (GPT2, P36148); Glycerol-3-phosphate O-acyltransferase 1 (SCT1, P32784); acyl-CoA:lyso-phospholipid acyltransferase (ALE1, Q08548); Probable 1-acyl-sn-glycerol-3-phosphate acyltransferase (SLC1, P33333); Lipase 4 (TGL4, P36165); Lysophosphatidic acid:oleoyl-CoA acyltransferase 1 (LOA1, Q06508); Lipase 5 (TGL5, Q12043); CDP-diacylglycerol--glycerol-3-phosphate 3-phosphatidyltransferase (PGS1, P25578); Phosphatidate cytidylyltransferase, mitochondrial (TAM41, P53230); Phosphatidylglycerophosphatase GEP4, mitochondrial (GEP4, P38812); Protein UPS1, mitochondrial (UPS1, Q05776); Mitochondrial distribution and morphology protein 34 (MDM34, P53083); Phosphatidate cytidylyltransferase (CDS1, P38221); Mitochondrial distribution and morphology protein 35 (MDM35, O60200); Maintenance of mitochondrial morphology protein 1 (MMM1, P41800); Mitochondrial distribution and morphology protein 10 (MDM10, P18409); Mitochondrial distribution and morphology protein 12 (MDM12, Q92328); Cardiolipin synthase (CMP-forming) (CRD1, Q07560); lipase Cldp1 (CENPK1137D_3078, N1P9W4); transacylase Taz1p (CENPK1137D_1833, N1NWI7)

Metabolites:
(2E)-Hexadecenoyl-CoA; 1-MLCL(0:0/10:0/14:0/20:0); 1-palmitoylglycerol 3-phosphate; 2-MLCL(10:0/14:0/20:0/0:0); CDP-DG(10:0/14:0); CDP-DG(20:0/20:1(13Z)); CL(10:0/14:0/20:0/20:1(13Z)); Coenzyme A; Cytidine monophosphate; Cytidine triphosphate; Glycerol 3-phosphate; Glycerone phosphate; Hydrogen Ion; NADP; NADPH; PA(10:0/14:0); PG(16:0/16:0); PGP(16:0/16:0); Palmityl-CoA; Phosphate; Pyrophosphate; Water

References:
PMID 8196651, PMID 7961476, PMID 15210723, PMID 7476212, PMID 8789261, PMID 9169874, PMID 11544256, PMID 8196765, PMID 24374639, PMID 7608137, PMID 1332308, PMID 8972579, PMID 8203164